Inositol phosphate metabolism in Staphylococcus aureus M0154
Subsystem of AGORA2 Staphylococcus aureus M0154, a genome-scale metabolic model of Staphylococcus aureus M0154, version 2.01. It holds 3 reactions and 1 gene.

reaction | equation | compartment | EC | gene rule | PMID
Myo-Inositol 1-Phosphatase | H2O + 1D-myo-inositol 1-phosphate(2-) => myo-inositol + phosphate | cytosol | 3.1.3.25 | UG7_RS13450 | -
Myo-Inositol 3-Phosphatase | H2O + 1D-myo-inositol 3-phosphate(2-) => myo-inositol + phosphate | cytosol | 3.1.3.25 | UG7_RS13450 | -
Myo-Inositol 4-Phosphatase | H2O + 1D-myo-inositol 4-phosphate(2-) => myo-inositol + phosphate | cytosol | 3.1.3.25 | UG7_RS13450 | -